Streptococcus_ratti_FA-1_=_DSM_20564_SEED_model (opencobra/COBRA.papers): Histidine metabolism
Organism: Streptococcus ratti
9 reactions and 10 genes.
The model file names no subsystems; reactions are grouped by the subsystem or pathway that their identifiers have in BiGG, VMH, KEGG or MetaCyc, so a group may be only a fragment of its pathway.

- 2-Oxoglutarate + L-histidinol-phosphate <-> L-Glutamate + imidazole acetol-phosphate in the cytosol_0. 5-Amino-2-oxopentanoate:2-oxoglutarate aminotransferase (EC 2.6.1.9), encoded by SRA_RS03425 and unknown gene.
- ATP + PRPP -> PPi + H+ + Phosphoribosyl-ATP in the cytosol_0. 1 5 phospho D ribosyl ATP diphosphate phospho alpha D ribosyl transferase (EC 2.4.2.17), encoded by SRA_RS03435 or (unknown gene and SRA_RS03430).
- H2O + Phosphoribosyl-ATP -> PPi + 2 H+ + Phosphoribosyl-AMP in the cytosol_0. Phosphoribosyl-ATP pyrophosphohydrolase (EC 3.6.1.31), encoded by SRA_RS03470 and SRA_RS03475.
- H2O + Phosphoribosyl-AMP <-> phosphoribosylformiminoaicar-phosphate in the cytosol_0. 1-(5-phospho-D-ribosyl)-AMP 1,6-hydrolase (EC 3.5.4.19), encoded by SRA_RS03475 and SRA_RS03470.
- H+ + phosphoribosylformiminoaicar-phosphate <-> phosphoribulosylformimino-AICAR-phosphate in the cytosol_0. N 5 Phospho D ribosylformimino 5 amino 1 5 phospho D ribosyl 4 imidazolecarboxamide ketol isomerase (EC 5.3.1.16), encoded by SRA_RS03460.
- L-Glutamine + phosphoribulosylformimino-AICAR-phosphate -> L-Glutamate + 2 H+ + D-erythro-imidazol-glycerol-phosphate + AICAR in the cytosol_0. Imidazole-glycerol-3-phosphate synthase (EC 2.4.2.-, 4.1.3.-, 4.3.2.10), encoded by SRA_RS03465 and SRA_RS03455.
- D-erythro-imidazol-glycerol-phosphate -> H2O + imidazole acetol-phosphate in the cytosol_0. D-erythro-1-(Imidazol-4-yl)glycerol 3-phosphate hydro-lyase (EC 4.2.1.19), encoded by SRA_RS03450.
- NAD + L-Histidinol <-> NADH + H+ + L-Histidinal in the cytosol_0. L-Histidinol:NAD+ oxidoreductase (EC 1.1.1.23), encoded by SRA_RS03440.
- H2O + NAD + L-Histidinal -> NADH + 2 H+ + L-Histidine in the cytosol_0. L-Histidinal:NAD+ oxidoreductase (EC 1.1.1.23), encoded by SRA_RS03440.